Sulfur metabolism in Vibrio parahaemolyticus 10329
Subsystem of AGORA2 Vibrio parahaemolyticus 10329, a genome-scale metabolic model of Vibrio parahaemolyticus 10329, version 2.01. It holds 5 reactions and 7 genes.

1. Sulfate adenyltransferase (SADT2), EC 2.7.7.4
   ATP + GTP + H2O + sulfate => 5-adenylyl sulfate(2-) + GDP + phosphate + Diphosphate  (cytosol)
   Genes: LG43_RS11785 and LG43_RS11780
   MetaNetX MNXR69878

2. sulfite reductase (NADPH2) (SULR), EC 1.8.2.2
   3 H2O + Hydrogen sulfide + 3 NADP+ <=> 5 H+ + 3 NADPH + Sulfite  (cytosol)
   Genes: LG43_RS10350 and LG43_RS10355
   MetaNetX MNXR84247

3. Thiosulfate Sulfurtransferase (THSFST), EC 2.8.1.1
   hydrogen cyanide + thiosulfate(2-) <=> H+ + Sulfite + thiocyanate  (cytosol)
   Genes: LG43_RS09430
   MetaNetX MNXR68599

4. AMP,sulfite:thioredoxin-disulfide oxidoreductase(adenosine-5-phosphosulfate-forming) (PAAMOR), EC 1.8.4.10
   H2O + Phosphoadenosine phosphosulfate + Reduced thioredoxin => AMP + 2 H+ + phosphate + Sulfite + Oxidized thioredoxin  (cytosol)
   Genes: unknown gene and LG43_RS10360
   MetaNetX MNXR81713

5. Thioredoxin reductase (EC 1.8.1.9) (TRDRr)
   H+ + NADPH + Oxidized thioredoxin <=> NADP+ + Reduced thioredoxin  (cytosol)
   Genes: LG43_RS05955
   MetaNetX MNXR84310

Genes: LG43_RS10360, LG43_RS11785, LG43_RS11780, LG43_RS10350, LG43_RS10355, LG43_RS09430, LG43_RS05955